One subsystem of HMR_ecModel (SysBioChalmers/EnzymeConstrained_humanModels), a genome-scale metabolic model of an organism or community that the file does not name: 23767 reactions (part 30 of 108).
The model file names no subsystems; reactions are grouped by the subsystem or pathway that their identifiers have in BiGG, VMH, KEGG or MetaCyc, so a group may be only a fragment of its pathway.

reaction | equation | compartment | EC | gene rule | PMID
(No10) | 2.17865e-05 prot_P10632 [extracellular] + pmet_HMR_0937 [cytosol] -> 16(R)-HETE [cytosol] + H2O [cytosol] + NADP+ [cytosol] | several | - | - | -
(No11) | 2.17865e-05 prot_P04798 [extracellular] + pmet_HMR_0937 [cytosol] -> 16(R)-HETE [cytosol] + H2O [cytosol] + NADP+ [cytosol] | several | - | - | -
(No12) | 2.17865e-05 prot_P05177 [extracellular] + pmet_HMR_0937 [cytosol] -> 16(R)-HETE [cytosol] + H2O [cytosol] + NADP+ [cytosol] | several | - | - | -
(No13) | 2.17865e-05 prot_P13584 [extracellular] + pmet_HMR_0937 [cytosol] -> 16(R)-HETE [cytosol] + H2O [cytosol] + NADP+ [cytosol] | several | - | - | -
(No14) | 2.17865e-05 prot_Q7Z449 [extracellular] + pmet_HMR_0937 [cytosol] -> 16(R)-HETE [cytosol] + H2O [cytosol] + NADP+ [cytosol] | several | - | - | -
(No15) | 2.17865e-05 prot_P08684 [extracellular] + pmet_HMR_0937 [cytosol] -> 16(R)-HETE [cytosol] + H2O [cytosol] + NADP+ [cytosol] | several | - | - | -
(No16) | 2.17865e-05 prot_P24462 [extracellular] + pmet_HMR_0937 [cytosol] -> 16(R)-HETE [cytosol] + H2O [cytosol] + NADP+ [cytosol] | several | - | - | -
(No17) | 1.17702e-05 prot_P33261 [extracellular] + pmet_HMR_0937 [cytosol] -> 16(R)-HETE [cytosol] + H2O [cytosol] + NADP+ [cytosol] | several | - | - | -
(No18) | 2.17865e-05 prot_Q96SQ9 [extracellular] + pmet_HMR_0937 [cytosol] -> 16(R)-HETE [cytosol] + H2O [cytosol] + NADP+ [cytosol] | several | - | - | -
(No19) | 0.000606502 prot_Q9HBI6 [extracellular] + pmet_HMR_0937 [cytosol] -> 16(R)-HETE [cytosol] + H2O [cytosol] + NADP+ [cytosol] | several | - | - | -
(No20) | 2.17865e-05 prot_Q86W10 [extracellular] + pmet_HMR_0937 [cytosol] -> 16(R)-HETE [cytosol] + H2O [cytosol] + NADP+ [cytosol] | several | - | - | -
(No21) | 2.17865e-05 prot_Q9HCS2 [extracellular] + pmet_HMR_0937 [cytosol] -> 16(R)-HETE [cytosol] + H2O [cytosol] + NADP+ [cytosol] | several | - | - | -
(No22) | 2.17865e-05 prot_Q8N118 [extracellular] + pmet_HMR_0937 [cytosol] -> 16(R)-HETE [cytosol] + H2O [cytosol] + NADP+ [cytosol] | several | - | - | -
(No23) | 2.17865e-05 prot_P98187 [extracellular] + pmet_HMR_0937 [cytosol] -> 16(R)-HETE [cytosol] + H2O [cytosol] + NADP+ [cytosol] | several | - | - | -
(No24) | 1.17702e-05 prot_P20813 [extracellular] + pmet_HMR_0937 [cytosol] -> 16(R)-HETE [cytosol] + H2O [cytosol] + NADP+ [cytosol] | several | - | - | -
(No25) | 2.17865e-05 prot_P24903 [extracellular] + pmet_HMR_0937 [cytosol] -> 16(R)-HETE [cytosol] + H2O [cytosol] + NADP+ [cytosol] | several | - | - | -
(No26) | 2.17865e-05 prot_Q16696 [extracellular] + pmet_HMR_0937 [cytosol] -> 16(R)-HETE [cytosol] + H2O [cytosol] + NADP+ [cytosol] | several | - | - | -
(No27) | 2.17865e-05 prot_P20853 [extracellular] + pmet_HMR_0937 [cytosol] -> 16(R)-HETE [cytosol] + H2O [cytosol] + NADP+ [cytosol] | several | - | - | -
(No28) | 1.17702e-05 prot_P11509 [extracellular] + pmet_HMR_0937 [cytosol] -> 16(R)-HETE [cytosol] + H2O [cytosol] + NADP+ [cytosol] | several | - | - | -
(No1) | 2.17865e-05 prot_Q9HB55 [extracellular] + pmet_HMR_0938 [cytosol] -> 17-HETE [cytosol] + H2O [cytosol] + NADP+ [cytosol] | several | - | - | -
(No2) | 2.17865e-05 prot_P10635 [extracellular] + pmet_HMR_0938 [cytosol] -> 17-HETE [cytosol] + H2O [cytosol] + NADP+ [cytosol] | several | - | - | -
(No3) | 2.17865e-05 prot_P20815 [extracellular] + pmet_HMR_0938 [cytosol] -> 17-HETE [cytosol] + H2O [cytosol] + NADP+ [cytosol] | several | - | - | -
(No4) | 2.17865e-05 prot_P33260 [extracellular] + pmet_HMR_0938 [cytosol] -> 17-HETE [cytosol] + H2O [cytosol] + NADP+ [cytosol] | several | - | - | -
(No5) | 1.17702e-05 prot_P05181 [extracellular] + pmet_HMR_0938 [cytosol] -> 17-HETE [cytosol] + H2O [cytosol] + NADP+ [cytosol] | several | - | - | -
(No6) | 2.17865e-05 prot_P51589 [extracellular] + pmet_HMR_0938 [cytosol] -> 17-HETE [cytosol] + H2O [cytosol] + NADP+ [cytosol] | several | - | - | -
(No7) | 2.17865e-05 prot_P11511 [extracellular] + pmet_HMR_0938 [cytosol] -> 17-HETE [cytosol] + H2O [cytosol] + NADP+ [cytosol] | several | - | - | -
(No8) | 2.17865e-05 prot_Q16678 [extracellular] + pmet_HMR_0938 [cytosol] -> 17-HETE [cytosol] + H2O [cytosol] + NADP+ [cytosol] | several | - | - | -
(No9) | 1.17702e-05 prot_P11712 [extracellular] + pmet_HMR_0938 [cytosol] -> 17-HETE [cytosol] + H2O [cytosol] + NADP+ [cytosol] | several | - | - | -
(No10) | 2.17865e-05 prot_P10632 [extracellular] + pmet_HMR_0938 [cytosol] -> 17-HETE [cytosol] + H2O [cytosol] + NADP+ [cytosol] | several | - | - | -
(No11) | 2.17865e-05 prot_P04798 [extracellular] + pmet_HMR_0938 [cytosol] -> 17-HETE [cytosol] + H2O [cytosol] + NADP+ [cytosol] | several | - | - | -
(No12) | 2.17865e-05 prot_P05177 [extracellular] + pmet_HMR_0938 [cytosol] -> 17-HETE [cytosol] + H2O [cytosol] + NADP+ [cytosol] | several | - | - | -
(No13) | 2.17865e-05 prot_P13584 [extracellular] + pmet_HMR_0938 [cytosol] -> 17-HETE [cytosol] + H2O [cytosol] + NADP+ [cytosol] | several | - | - | -
(No14) | 2.17865e-05 prot_Q7Z449 [extracellular] + pmet_HMR_0938 [cytosol] -> 17-HETE [cytosol] + H2O [cytosol] + NADP+ [cytosol] | several | - | - | -
(No15) | 2.17865e-05 prot_P08684 [extracellular] + pmet_HMR_0938 [cytosol] -> 17-HETE [cytosol] + H2O [cytosol] + NADP+ [cytosol] | several | - | - | -
(No16) | 2.17865e-05 prot_P24462 [extracellular] + pmet_HMR_0938 [cytosol] -> 17-HETE [cytosol] + H2O [cytosol] + NADP+ [cytosol] | several | - | - | -
(No17) | 1.17702e-05 prot_P33261 [extracellular] + pmet_HMR_0938 [cytosol] -> 17-HETE [cytosol] + H2O [cytosol] + NADP+ [cytosol] | several | - | - | -
(No18) | 2.17865e-05 prot_Q96SQ9 [extracellular] + pmet_HMR_0938 [cytosol] -> 17-HETE [cytosol] + H2O [cytosol] + NADP+ [cytosol] | several | - | - | -
(No19) | 0.000606502 prot_Q9HBI6 [extracellular] + pmet_HMR_0938 [cytosol] -> 17-HETE [cytosol] + H2O [cytosol] + NADP+ [cytosol] | several | - | - | -
(No20) | 2.17865e-05 prot_Q86W10 [extracellular] + pmet_HMR_0938 [cytosol] -> 17-HETE [cytosol] + H2O [cytosol] + NADP+ [cytosol] | several | - | - | -
(No21) | 2.17865e-05 prot_Q9HCS2 [extracellular] + pmet_HMR_0938 [cytosol] -> 17-HETE [cytosol] + H2O [cytosol] + NADP+ [cytosol] | several | - | - | -
(No22) | 2.17865e-05 prot_Q8N118 [extracellular] + pmet_HMR_0938 [cytosol] -> 17-HETE [cytosol] + H2O [cytosol] + NADP+ [cytosol] | several | - | - | -
(No23) | 2.17865e-05 prot_P98187 [extracellular] + pmet_HMR_0938 [cytosol] -> 17-HETE [cytosol] + H2O [cytosol] + NADP+ [cytosol] | several | - | - | -
(No24) | 1.17702e-05 prot_P20813 [extracellular] + pmet_HMR_0938 [cytosol] -> 17-HETE [cytosol] + H2O [cytosol] + NADP+ [cytosol] | several | - | - | -
(No25) | 2.17865e-05 prot_P24903 [extracellular] + pmet_HMR_0938 [cytosol] -> 17-HETE [cytosol] + H2O [cytosol] + NADP+ [cytosol] | several | - | - | -
(No26) | 2.17865e-05 prot_Q16696 [extracellular] + pmet_HMR_0938 [cytosol] -> 17-HETE [cytosol] + H2O [cytosol] + NADP+ [cytosol] | several | - | - | -
(No27) | 2.17865e-05 prot_P20853 [extracellular] + pmet_HMR_0938 [cytosol] -> 17-HETE [cytosol] + H2O [cytosol] + NADP+ [cytosol] | several | - | - | -
(No28) | 1.17702e-05 prot_P11509 [extracellular] + pmet_HMR_0938 [cytosol] -> 17-HETE [cytosol] + H2O [cytosol] + NADP+ [cytosol] | several | - | - | -
(No1) | 2.17865e-05 prot_Q9HB55 [extracellular] + pmet_HMR_0939 [cytosol] -> 18-HETE [cytosol] + H2O [cytosol] + NADP+ [cytosol] | several | - | - | -
(No2) | 2.17865e-05 prot_P10635 [extracellular] + pmet_HMR_0939 [cytosol] -> 18-HETE [cytosol] + H2O [cytosol] + NADP+ [cytosol] | several | - | - | -
(No3) | 2.17865e-05 prot_P20815 [extracellular] + pmet_HMR_0939 [cytosol] -> 18-HETE [cytosol] + H2O [cytosol] + NADP+ [cytosol] | several | - | - | -
(No4) | 2.17865e-05 prot_P33260 [extracellular] + pmet_HMR_0939 [cytosol] -> 18-HETE [cytosol] + H2O [cytosol] + NADP+ [cytosol] | several | - | - | -
(No5) | 1.17702e-05 prot_P05181 [extracellular] + pmet_HMR_0939 [cytosol] -> 18-HETE [cytosol] + H2O [cytosol] + NADP+ [cytosol] | several | - | - | -
(No6) | 2.17865e-05 prot_P51589 [extracellular] + pmet_HMR_0939 [cytosol] -> 18-HETE [cytosol] + H2O [cytosol] + NADP+ [cytosol] | several | - | - | -
(No7) | 2.17865e-05 prot_P11511 [extracellular] + pmet_HMR_0939 [cytosol] -> 18-HETE [cytosol] + H2O [cytosol] + NADP+ [cytosol] | several | - | - | -
(No8) | 2.17865e-05 prot_Q16678 [extracellular] + pmet_HMR_0939 [cytosol] -> 18-HETE [cytosol] + H2O [cytosol] + NADP+ [cytosol] | several | - | - | -
(No9) | 1.17702e-05 prot_P11712 [extracellular] + pmet_HMR_0939 [cytosol] -> 18-HETE [cytosol] + H2O [cytosol] + NADP+ [cytosol] | several | - | - | -
(No10) | 2.17865e-05 prot_P10632 [extracellular] + pmet_HMR_0939 [cytosol] -> 18-HETE [cytosol] + H2O [cytosol] + NADP+ [cytosol] | several | - | - | -
(No11) | 2.17865e-05 prot_P04798 [extracellular] + pmet_HMR_0939 [cytosol] -> 18-HETE [cytosol] + H2O [cytosol] + NADP+ [cytosol] | several | - | - | -
(No12) | 2.17865e-05 prot_P05177 [extracellular] + pmet_HMR_0939 [cytosol] -> 18-HETE [cytosol] + H2O [cytosol] + NADP+ [cytosol] | several | - | - | -
(No13) | 2.17865e-05 prot_P13584 [extracellular] + pmet_HMR_0939 [cytosol] -> 18-HETE [cytosol] + H2O [cytosol] + NADP+ [cytosol] | several | - | - | -
(No14) | 2.17865e-05 prot_Q7Z449 [extracellular] + pmet_HMR_0939 [cytosol] -> 18-HETE [cytosol] + H2O [cytosol] + NADP+ [cytosol] | several | - | - | -
(No15) | 2.17865e-05 prot_P08684 [extracellular] + pmet_HMR_0939 [cytosol] -> 18-HETE [cytosol] + H2O [cytosol] + NADP+ [cytosol] | several | - | - | -
(No16) | 2.17865e-05 prot_P24462 [extracellular] + pmet_HMR_0939 [cytosol] -> 18-HETE [cytosol] + H2O [cytosol] + NADP+ [cytosol] | several | - | - | -
(No17) | 1.17702e-05 prot_P33261 [extracellular] + pmet_HMR_0939 [cytosol] -> 18-HETE [cytosol] + H2O [cytosol] + NADP+ [cytosol] | several | - | - | -
(No18) | 2.17865e-05 prot_Q96SQ9 [extracellular] + pmet_HMR_0939 [cytosol] -> 18-HETE [cytosol] + H2O [cytosol] + NADP+ [cytosol] | several | - | - | -
(No19) | 0.000606502 prot_Q9HBI6 [extracellular] + pmet_HMR_0939 [cytosol] -> 18-HETE [cytosol] + H2O [cytosol] + NADP+ [cytosol] | several | - | - | -
(No20) | 2.17865e-05 prot_Q86W10 [extracellular] + pmet_HMR_0939 [cytosol] -> 18-HETE [cytosol] + H2O [cytosol] + NADP+ [cytosol] | several | - | - | -
(No21) | 2.17865e-05 prot_Q9HCS2 [extracellular] + pmet_HMR_0939 [cytosol] -> 18-HETE [cytosol] + H2O [cytosol] + NADP+ [cytosol] | several | - | - | -
(No22) | 2.17865e-05 prot_Q8N118 [extracellular] + pmet_HMR_0939 [cytosol] -> 18-HETE [cytosol] + H2O [cytosol] + NADP+ [cytosol] | several | - | - | -
(No23) | 2.17865e-05 prot_P98187 [extracellular] + pmet_HMR_0939 [cytosol] -> 18-HETE [cytosol] + H2O [cytosol] + NADP+ [cytosol] | several | - | - | -
(No24) | 1.17702e-05 prot_P20813 [extracellular] + pmet_HMR_0939 [cytosol] -> 18-HETE [cytosol] + H2O [cytosol] + NADP+ [cytosol] | several | - | - | -
(No25) | 2.17865e-05 prot_P24903 [extracellular] + pmet_HMR_0939 [cytosol] -> 18-HETE [cytosol] + H2O [cytosol] + NADP+ [cytosol] | several | - | - | -
(No26) | 2.17865e-05 prot_Q16696 [extracellular] + pmet_HMR_0939 [cytosol] -> 18-HETE [cytosol] + H2O [cytosol] + NADP+ [cytosol] | several | - | - | -
(No27) | 2.17865e-05 prot_P20853 [extracellular] + pmet_HMR_0939 [cytosol] -> 18-HETE [cytosol] + H2O [cytosol] + NADP+ [cytosol] | several | - | - | -
(No28) | 1.17702e-05 prot_P11509 [extracellular] + pmet_HMR_0939 [cytosol] -> 18-HETE [cytosol] + H2O [cytosol] + NADP+ [cytosol] | several | - | - | -
(No1) | 2.17865e-05 prot_Q9HB55 [extracellular] + pmet_HMR_0940 [cytosol] -> 19(S)-HETE [cytosol] + H2O [cytosol] + NADP+ [cytosol] | several | - | - | -
(No2) | 2.17865e-05 prot_P10635 [extracellular] + pmet_HMR_0940 [cytosol] -> 19(S)-HETE [cytosol] + H2O [cytosol] + NADP+ [cytosol] | several | - | - | -
(No3) | 2.17865e-05 prot_P20815 [extracellular] + pmet_HMR_0940 [cytosol] -> 19(S)-HETE [cytosol] + H2O [cytosol] + NADP+ [cytosol] | several | - | - | -
(No4) | 2.17865e-05 prot_P33260 [extracellular] + pmet_HMR_0940 [cytosol] -> 19(S)-HETE [cytosol] + H2O [cytosol] + NADP+ [cytosol] | several | - | - | -
(No5) | 1.17702e-05 prot_P05181 [extracellular] + pmet_HMR_0940 [cytosol] -> 19(S)-HETE [cytosol] + H2O [cytosol] + NADP+ [cytosol] | several | - | - | -
(No6) | 2.17865e-05 prot_P51589 [extracellular] + pmet_HMR_0940 [cytosol] -> 19(S)-HETE [cytosol] + H2O [cytosol] + NADP+ [cytosol] | several | - | - | -
(No7) | 2.17865e-05 prot_P11511 [extracellular] + pmet_HMR_0940 [cytosol] -> 19(S)-HETE [cytosol] + H2O [cytosol] + NADP+ [cytosol] | several | - | - | -
(No8) | 2.17865e-05 prot_Q16678 [extracellular] + pmet_HMR_0940 [cytosol] -> 19(S)-HETE [cytosol] + H2O [cytosol] + NADP+ [cytosol] | several | - | - | -
(No9) | 1.17702e-05 prot_P11712 [extracellular] + pmet_HMR_0940 [cytosol] -> 19(S)-HETE [cytosol] + H2O [cytosol] + NADP+ [cytosol] | several | - | - | -
(No10) | 2.17865e-05 prot_P10632 [extracellular] + pmet_HMR_0940 [cytosol] -> 19(S)-HETE [cytosol] + H2O [cytosol] + NADP+ [cytosol] | several | - | - | -
(No11) | 2.17865e-05 prot_P04798 [extracellular] + pmet_HMR_0940 [cytosol] -> 19(S)-HETE [cytosol] + H2O [cytosol] + NADP+ [cytosol] | several | - | - | -
(No12) | 2.17865e-05 prot_P05177 [extracellular] + pmet_HMR_0940 [cytosol] -> 19(S)-HETE [cytosol] + H2O [cytosol] + NADP+ [cytosol] | several | - | - | -
(No13) | 2.17865e-05 prot_P13584 [extracellular] + pmet_HMR_0940 [cytosol] -> 19(S)-HETE [cytosol] + H2O [cytosol] + NADP+ [cytosol] | several | - | - | -
(No14) | 2.17865e-05 prot_Q7Z449 [extracellular] + pmet_HMR_0940 [cytosol] -> 19(S)-HETE [cytosol] + H2O [cytosol] + NADP+ [cytosol] | several | - | - | -
(No15) | 2.17865e-05 prot_P08684 [extracellular] + pmet_HMR_0940 [cytosol] -> 19(S)-HETE [cytosol] + H2O [cytosol] + NADP+ [cytosol] | several | - | - | -
(No16) | 2.17865e-05 prot_P24462 [extracellular] + pmet_HMR_0940 [cytosol] -> 19(S)-HETE [cytosol] + H2O [cytosol] + NADP+ [cytosol] | several | - | - | -
(No17) | 1.17702e-05 prot_P33261 [extracellular] + pmet_HMR_0940 [cytosol] -> 19(S)-HETE [cytosol] + H2O [cytosol] + NADP+ [cytosol] | several | - | - | -
(No18) | 2.17865e-05 prot_Q96SQ9 [extracellular] + pmet_HMR_0940 [cytosol] -> 19(S)-HETE [cytosol] + H2O [cytosol] + NADP+ [cytosol] | several | - | - | -
(No19) | 0.000606502 prot_Q9HBI6 [extracellular] + pmet_HMR_0940 [cytosol] -> 19(S)-HETE [cytosol] + H2O [cytosol] + NADP+ [cytosol] | several | - | - | -
(No20) | 2.17865e-05 prot_Q86W10 [extracellular] + pmet_HMR_0940 [cytosol] -> 19(S)-HETE [cytosol] + H2O [cytosol] + NADP+ [cytosol] | several | - | - | -
(No21) | 2.17865e-05 prot_Q9HCS2 [extracellular] + pmet_HMR_0940 [cytosol] -> 19(S)-HETE [cytosol] + H2O [cytosol] + NADP+ [cytosol] | several | - | - | -
(No22) | 2.17865e-05 prot_Q8N118 [extracellular] + pmet_HMR_0940 [cytosol] -> 19(S)-HETE [cytosol] + H2O [cytosol] + NADP+ [cytosol] | several | - | - | -
(No23) | 2.17865e-05 prot_P98187 [extracellular] + pmet_HMR_0940 [cytosol] -> 19(S)-HETE [cytosol] + H2O [cytosol] + NADP+ [cytosol] | several | - | - | -
(No24) | 1.17702e-05 prot_P20813 [extracellular] + pmet_HMR_0940 [cytosol] -> 19(S)-HETE [cytosol] + H2O [cytosol] + NADP+ [cytosol] | several | - | - | -
(No25) | 2.17865e-05 prot_P24903 [extracellular] + pmet_HMR_0940 [cytosol] -> 19(S)-HETE [cytosol] + H2O [cytosol] + NADP+ [cytosol] | several | - | - | -
(No26) | 2.17865e-05 prot_Q16696 [extracellular] + pmet_HMR_0940 [cytosol] -> 19(S)-HETE [cytosol] + H2O [cytosol] + NADP+ [cytosol] | several | - | - | -
(No27) | 2.17865e-05 prot_P20853 [extracellular] + pmet_HMR_0940 [cytosol] -> 19(S)-HETE [cytosol] + H2O [cytosol] + NADP+ [cytosol] | several | - | - | -
(No28) | 1.17702e-05 prot_P11509 [extracellular] + pmet_HMR_0940 [cytosol] -> 19(S)-HETE [cytosol] + H2O [cytosol] + NADP+ [cytosol] | several | - | - | -
(No1) | pmet_HMR_0941 [cytosol] + 0.000334672 prot_Q5TCH4 [extracellular] -> 20-hydroxy-arachidonate [cytosol] + H2O [cytosol] + NADP+ [cytosol] | several | - | - | -
(No2) | pmet_HMR_0941 [cytosol] + 0.000334672 prot_Q02928 [extracellular] -> 20-hydroxy-arachidonate [cytosol] + H2O [cytosol] + NADP+ [cytosol] | several | - | - | -
(No1) | 2.17865e-05 prot_Q9HB55 [extracellular] + pmet_HMR_0942 [cytosol] -> 5,6-EET [cytosol] + H2O [cytosol] + NADP+ [cytosol] | several | - | - | -
(No2) | 2.17865e-05 prot_P10635 [extracellular] + pmet_HMR_0942 [cytosol] -> 5,6-EET [cytosol] + H2O [cytosol] + NADP+ [cytosol] | several | - | - | -
(No3) | 2.17865e-05 prot_P20815 [extracellular] + pmet_HMR_0942 [cytosol] -> 5,6-EET [cytosol] + H2O [cytosol] + NADP+ [cytosol] | several | - | - | -
(No4) | 2.17865e-05 prot_P33260 [extracellular] + pmet_HMR_0942 [cytosol] -> 5,6-EET [cytosol] + H2O [cytosol] + NADP+ [cytosol] | several | - | - | -
(No5) | 1.17702e-05 prot_P05181 [extracellular] + pmet_HMR_0942 [cytosol] -> 5,6-EET [cytosol] + H2O [cytosol] + NADP+ [cytosol] | several | - | - | -
(No6) | 2.17865e-05 prot_P51589 [extracellular] + pmet_HMR_0942 [cytosol] -> 5,6-EET [cytosol] + H2O [cytosol] + NADP+ [cytosol] | several | - | - | -
(No7) | 2.17865e-05 prot_P11511 [extracellular] + pmet_HMR_0942 [cytosol] -> 5,6-EET [cytosol] + H2O [cytosol] + NADP+ [cytosol] | several | - | - | -
(No8) | 2.17865e-05 prot_Q16678 [extracellular] + pmet_HMR_0942 [cytosol] -> 5,6-EET [cytosol] + H2O [cytosol] + NADP+ [cytosol] | several | - | - | -
(No9) | 1.17702e-05 prot_P11712 [extracellular] + pmet_HMR_0942 [cytosol] -> 5,6-EET [cytosol] + H2O [cytosol] + NADP+ [cytosol] | several | - | - | -
(No10) | 2.17865e-05 prot_P10632 [extracellular] + pmet_HMR_0942 [cytosol] -> 5,6-EET [cytosol] + H2O [cytosol] + NADP+ [cytosol] | several | - | - | -
(No11) | 2.17865e-05 prot_P04798 [extracellular] + pmet_HMR_0942 [cytosol] -> 5,6-EET [cytosol] + H2O [cytosol] + NADP+ [cytosol] | several | - | - | -
(No12) | 2.17865e-05 prot_P05177 [extracellular] + pmet_HMR_0942 [cytosol] -> 5,6-EET [cytosol] + H2O [cytosol] + NADP+ [cytosol] | several | - | - | -
(No13) | 2.17865e-05 prot_P13584 [extracellular] + pmet_HMR_0942 [cytosol] -> 5,6-EET [cytosol] + H2O [cytosol] + NADP+ [cytosol] | several | - | - | -
(No14) | 2.17865e-05 prot_Q7Z449 [extracellular] + pmet_HMR_0942 [cytosol] -> 5,6-EET [cytosol] + H2O [cytosol] + NADP+ [cytosol] | several | - | - | -
(No15) | 2.17865e-05 prot_P08684 [extracellular] + pmet_HMR_0942 [cytosol] -> 5,6-EET [cytosol] + H2O [cytosol] + NADP+ [cytosol] | several | - | - | -
(No16) | 2.17865e-05 prot_P24462 [extracellular] + pmet_HMR_0942 [cytosol] -> 5,6-EET [cytosol] + H2O [cytosol] + NADP+ [cytosol] | several | - | - | -
(No17) | 1.17702e-05 prot_P33261 [extracellular] + pmet_HMR_0942 [cytosol] -> 5,6-EET [cytosol] + H2O [cytosol] + NADP+ [cytosol] | several | - | - | -
(No18) | 2.17865e-05 prot_Q96SQ9 [extracellular] + pmet_HMR_0942 [cytosol] -> 5,6-EET [cytosol] + H2O [cytosol] + NADP+ [cytosol] | several | - | - | -
(No19) | 0.000606502 prot_Q9HBI6 [extracellular] + pmet_HMR_0942 [cytosol] -> 5,6-EET [cytosol] + H2O [cytosol] + NADP+ [cytosol] | several | - | - | -
(No20) | 2.17865e-05 prot_Q86W10 [extracellular] + pmet_HMR_0942 [cytosol] -> 5,6-EET [cytosol] + H2O [cytosol] + NADP+ [cytosol] | several | - | - | -
(No21) | 2.17865e-05 prot_Q9HCS2 [extracellular] + pmet_HMR_0942 [cytosol] -> 5,6-EET [cytosol] + H2O [cytosol] + NADP+ [cytosol] | several | - | - | -
(No22) | 2.17865e-05 prot_Q8N118 [extracellular] + pmet_HMR_0942 [cytosol] -> 5,6-EET [cytosol] + H2O [cytosol] + NADP+ [cytosol] | several | - | - | -
(No23) | 2.17865e-05 prot_P98187 [extracellular] + pmet_HMR_0942 [cytosol] -> 5,6-EET [cytosol] + H2O [cytosol] + NADP+ [cytosol] | several | - | - | -
(No24) | 1.17702e-05 prot_P20813 [extracellular] + pmet_HMR_0942 [cytosol] -> 5,6-EET [cytosol] + H2O [cytosol] + NADP+ [cytosol] | several | - | - | -
(No25) | 2.17865e-05 prot_P24903 [extracellular] + pmet_HMR_0942 [cytosol] -> 5,6-EET [cytosol] + H2O [cytosol] + NADP+ [cytosol] | several | - | - | -
(No26) | 2.17865e-05 prot_Q16696 [extracellular] + pmet_HMR_0942 [cytosol] -> 5,6-EET [cytosol] + H2O [cytosol] + NADP+ [cytosol] | several | - | - | -
(No27) | 2.17865e-05 prot_P20853 [extracellular] + pmet_HMR_0942 [cytosol] -> 5,6-EET [cytosol] + H2O [cytosol] + NADP+ [cytosol] | several | - | - | -
(No28) | 1.17702e-05 prot_P11509 [extracellular] + pmet_HMR_0942 [cytosol] -> 5,6-EET [cytosol] + H2O [cytosol] + NADP+ [cytosol] | several | - | - | -
(No1) | 2.26943e-06 prot_Q9HB55 [extracellular] + pmet_HMR_0943 [cytosol] -> 5,6-EET [cytosol] + FAD [cytosol] + H2O [cytosol] | several | - | - | -
(No2) | 2.26943e-06 prot_P10635 [extracellular] + pmet_HMR_0943 [cytosol] -> 5,6-EET [cytosol] + FAD [cytosol] + H2O [cytosol] | several | - | - | -
(No3) | 2.26943e-06 prot_P20815 [extracellular] + pmet_HMR_0943 [cytosol] -> 5,6-EET [cytosol] + FAD [cytosol] + H2O [cytosol] | several | - | - | -
(No4) | 2.26943e-06 prot_P33260 [extracellular] + pmet_HMR_0943 [cytosol] -> 5,6-EET [cytosol] + FAD [cytosol] + H2O [cytosol] | several | - | - | -
(No5) | 1.71468e-05 prot_P05181 [extracellular] + pmet_HMR_0943 [cytosol] -> 5,6-EET [cytosol] + FAD [cytosol] + H2O [cytosol] | several | - | - | -
(No6) | 2.26943e-06 prot_P51589 [extracellular] + pmet_HMR_0943 [cytosol] -> 5,6-EET [cytosol] + FAD [cytosol] + H2O [cytosol] | several | - | - | -
(No7) | 0.00896057 prot_P11511 [extracellular] + pmet_HMR_0943 [cytosol] -> 5,6-EET [cytosol] + FAD [cytosol] + H2O [cytosol] | several | - | - | -
(No8) | 2.26943e-06 prot_Q16678 [extracellular] + pmet_HMR_0943 [cytosol] -> 5,6-EET [cytosol] + FAD [cytosol] + H2O [cytosol] | several | - | - | -
(No9) | 1.71468e-05 prot_P11712 [extracellular] + pmet_HMR_0943 [cytosol] -> 5,6-EET [cytosol] + FAD [cytosol] + H2O [cytosol] | several | - | - | -
(No10) | 2.26943e-06 prot_P10632 [extracellular] + pmet_HMR_0943 [cytosol] -> 5,6-EET [cytosol] + FAD [cytosol] + H2O [cytosol] | several | - | - | -
(No11) | 2.26943e-06 prot_P04798 [extracellular] + pmet_HMR_0943 [cytosol] -> 5,6-EET [cytosol] + FAD [cytosol] + H2O [cytosol] | several | - | - | -
(No12) | 2.26943e-06 prot_P05177 [extracellular] + pmet_HMR_0943 [cytosol] -> 5,6-EET [cytosol] + FAD [cytosol] + H2O [cytosol] | several | - | - | -
(No13) | 2.26943e-06 prot_P13584 [extracellular] + pmet_HMR_0943 [cytosol] -> 5,6-EET [cytosol] + FAD [cytosol] + H2O [cytosol] | several | - | - | -
(No14) | 2.26943e-06 prot_Q7Z449 [extracellular] + pmet_HMR_0943 [cytosol] -> 5,6-EET [cytosol] + FAD [cytosol] + H2O [cytosol] | several | - | - | -
(No15) | 0.00222222 prot_P08684 [extracellular] + pmet_HMR_0943 [cytosol] -> 5,6-EET [cytosol] + FAD [cytosol] + H2O [cytosol] | several | - | - | -
(No16) | 2.26943e-06 prot_P24462 [extracellular] + pmet_HMR_0943 [cytosol] -> 5,6-EET [cytosol] + FAD [cytosol] + H2O [cytosol] | several | - | - | -
(No17) | 1.71468e-05 prot_P33261 [extracellular] + pmet_HMR_0943 [cytosol] -> 5,6-EET [cytosol] + FAD [cytosol] + H2O [cytosol] | several | - | - | -
(No18) | 2.26943e-06 prot_Q96SQ9 [extracellular] + pmet_HMR_0943 [cytosol] -> 5,6-EET [cytosol] + FAD [cytosol] + H2O [cytosol] | several | - | - | -
(No19) | 0.000606502 prot_Q9HBI6 [extracellular] + pmet_HMR_0943 [cytosol] -> 5,6-EET [cytosol] + FAD [cytosol] + H2O [cytosol] | several | - | - | -
(No20) | 2.26943e-06 prot_Q86W10 [extracellular] + pmet_HMR_0943 [cytosol] -> 5,6-EET [cytosol] + FAD [cytosol] + H2O [cytosol] | several | - | - | -
(No21) | 2.26943e-06 prot_Q9HCS2 [extracellular] + pmet_HMR_0943 [cytosol] -> 5,6-EET [cytosol] + FAD [cytosol] + H2O [cytosol] | several | - | - | -
(No22) | 2.26943e-06 prot_Q8N118 [extracellular] + pmet_HMR_0943 [cytosol] -> 5,6-EET [cytosol] + FAD [cytosol] + H2O [cytosol] | several | - | - | -
(No23) | 2.26943e-06 prot_P98187 [extracellular] + pmet_HMR_0943 [cytosol] -> 5,6-EET [cytosol] + FAD [cytosol] + H2O [cytosol] | several | - | - | -
(No24) | 1.71468e-05 prot_P20813 [extracellular] + pmet_HMR_0943 [cytosol] -> 5,6-EET [cytosol] + FAD [cytosol] + H2O [cytosol] | several | - | - | -
(No25) | 2.26943e-06 prot_P24903 [extracellular] + pmet_HMR_0943 [cytosol] -> 5,6-EET [cytosol] + FAD [cytosol] + H2O [cytosol] | several | - | - | -
(No26) | 2.26943e-06 prot_Q16696 [extracellular] + pmet_HMR_0943 [cytosol] -> 5,6-EET [cytosol] + FAD [cytosol] + H2O [cytosol] | several | - | - | -
(No27) | 2.26943e-06 prot_P20853 [extracellular] + pmet_HMR_0943 [cytosol] -> 5,6-EET [cytosol] + FAD [cytosol] + H2O [cytosol] | several | - | - | -
(No28) | 1.71468e-05 prot_P11509 [extracellular] + pmet_HMR_0943 [cytosol] -> 5,6-EET [cytosol] + FAD [cytosol] + H2O [cytosol] | several | - | - | -
(No1) | 2.26943e-06 prot_Q9HB55 [extracellular] + pmet_HMR_0944 [endoplasmic reticulum] -> 5,6-EET [endoplasmic reticulum] + FAD [endoplasmic reticulum] + H2O [endoplasmic reticulum] | several | - | - | -
(No2) | 2.26943e-06 prot_P10635 [extracellular] + pmet_HMR_0944 [endoplasmic reticulum] -> 5,6-EET [endoplasmic reticulum] + FAD [endoplasmic reticulum] + H2O [endoplasmic reticulum] | several | - | - | -
(No3) | 2.26943e-06 prot_P20815 [extracellular] + pmet_HMR_0944 [endoplasmic reticulum] -> 5,6-EET [endoplasmic reticulum] + FAD [endoplasmic reticulum] + H2O [endoplasmic reticulum] | several | - | - | -
(No4) | 2.26943e-06 prot_P33260 [extracellular] + pmet_HMR_0944 [endoplasmic reticulum] -> 5,6-EET [endoplasmic reticulum] + FAD [endoplasmic reticulum] + H2O [endoplasmic reticulum] | several | - | - | -
(No5) | 1.71468e-05 prot_P05181 [extracellular] + pmet_HMR_0944 [endoplasmic reticulum] -> 5,6-EET [endoplasmic reticulum] + FAD [endoplasmic reticulum] + H2O [endoplasmic reticulum] | several | - | - | -
(No6) | 2.26943e-06 prot_P51589 [extracellular] + pmet_HMR_0944 [endoplasmic reticulum] -> 5,6-EET [endoplasmic reticulum] + FAD [endoplasmic reticulum] + H2O [endoplasmic reticulum] | several | - | - | -
(No7) | 0.00896057 prot_P11511 [extracellular] + pmet_HMR_0944 [endoplasmic reticulum] -> 5,6-EET [endoplasmic reticulum] + FAD [endoplasmic reticulum] + H2O [endoplasmic reticulum] | several | - | - | -
(No8) | 2.26943e-06 prot_Q16678 [extracellular] + pmet_HMR_0944 [endoplasmic reticulum] -> 5,6-EET [endoplasmic reticulum] + FAD [endoplasmic reticulum] + H2O [endoplasmic reticulum] | several | - | - | -
(No9) | 1.71468e-05 prot_P11712 [extracellular] + pmet_HMR_0944 [endoplasmic reticulum] -> 5,6-EET [endoplasmic reticulum] + FAD [endoplasmic reticulum] + H2O [endoplasmic reticulum] | several | - | - | -
(No10) | 2.26943e-06 prot_P10632 [extracellular] + pmet_HMR_0944 [endoplasmic reticulum] -> 5,6-EET [endoplasmic reticulum] + FAD [endoplasmic reticulum] + H2O [endoplasmic reticulum] | several | - | - | -
(No11) | 2.26943e-06 prot_P04798 [extracellular] + pmet_HMR_0944 [endoplasmic reticulum] -> 5,6-EET [endoplasmic reticulum] + FAD [endoplasmic reticulum] + H2O [endoplasmic reticulum] | several | - | - | -
(No12) | 2.26943e-06 prot_P05177 [extracellular] + pmet_HMR_0944 [endoplasmic reticulum] -> 5,6-EET [endoplasmic reticulum] + FAD [endoplasmic reticulum] + H2O [endoplasmic reticulum] | several | - | - | -
(No13) | 2.26943e-06 prot_P13584 [extracellular] + pmet_HMR_0944 [endoplasmic reticulum] -> 5,6-EET [endoplasmic reticulum] + FAD [endoplasmic reticulum] + H2O [endoplasmic reticulum] | several | - | - | -
(No14) | 2.26943e-06 prot_Q7Z449 [extracellular] + pmet_HMR_0944 [endoplasmic reticulum] -> 5,6-EET [endoplasmic reticulum] + FAD [endoplasmic reticulum] + H2O [endoplasmic reticulum] | several | - | - | -
(No15) | 0.00222222 prot_P08684 [extracellular] + pmet_HMR_0944 [endoplasmic reticulum] -> 5,6-EET [endoplasmic reticulum] + FAD [endoplasmic reticulum] + H2O [endoplasmic reticulum] | several | - | - | -
(No16) | 2.26943e-06 prot_P24462 [extracellular] + pmet_HMR_0944 [endoplasmic reticulum] -> 5,6-EET [endoplasmic reticulum] + FAD [endoplasmic reticulum] + H2O [endoplasmic reticulum] | several | - | - | -
(No17) | 1.71468e-05 prot_P33261 [extracellular] + pmet_HMR_0944 [endoplasmic reticulum] -> 5,6-EET [endoplasmic reticulum] + FAD [endoplasmic reticulum] + H2O [endoplasmic reticulum] | several | - | - | -
(No18) | 2.26943e-06 prot_Q96SQ9 [extracellular] + pmet_HMR_0944 [endoplasmic reticulum] -> 5,6-EET [endoplasmic reticulum] + FAD [endoplasmic reticulum] + H2O [endoplasmic reticulum] | several | - | - | -
(No19) | 0.000606502 prot_Q9HBI6 [extracellular] + pmet_HMR_0944 [endoplasmic reticulum] -> 5,6-EET [endoplasmic reticulum] + FAD [endoplasmic reticulum] + H2O [endoplasmic reticulum] | several | - | - | -
(No20) | 2.26943e-06 prot_Q86W10 [extracellular] + pmet_HMR_0944 [endoplasmic reticulum] -> 5,6-EET [endoplasmic reticulum] + FAD [endoplasmic reticulum] + H2O [endoplasmic reticulum] | several | - | - | -
(No21) | 2.26943e-06 prot_Q9HCS2 [extracellular] + pmet_HMR_0944 [endoplasmic reticulum] -> 5,6-EET [endoplasmic reticulum] + FAD [endoplasmic reticulum] + H2O [endoplasmic reticulum] | several | - | - | -
(No22) | 2.26943e-06 prot_Q8N118 [extracellular] + pmet_HMR_0944 [endoplasmic reticulum] -> 5,6-EET [endoplasmic reticulum] + FAD [endoplasmic reticulum] + H2O [endoplasmic reticulum] | several | - | - | -
(No23) | 2.26943e-06 prot_P98187 [extracellular] + pmet_HMR_0944 [endoplasmic reticulum] -> 5,6-EET [endoplasmic reticulum] + FAD [endoplasmic reticulum] + H2O [endoplasmic reticulum] | several | - | - | -
(No24) | 1.71468e-05 prot_P20813 [extracellular] + pmet_HMR_0944 [endoplasmic reticulum] -> 5,6-EET [endoplasmic reticulum] + FAD [endoplasmic reticulum] + H2O [endoplasmic reticulum] | several | - | - | -
(No25) | 2.26943e-06 prot_P24903 [extracellular] + pmet_HMR_0944 [endoplasmic reticulum] -> 5,6-EET [endoplasmic reticulum] + FAD [endoplasmic reticulum] + H2O [endoplasmic reticulum] | several | - | - | -
(No26) | 2.26943e-06 prot_Q16696 [extracellular] + pmet_HMR_0944 [endoplasmic reticulum] -> 5,6-EET [endoplasmic reticulum] + FAD [endoplasmic reticulum] + H2O [endoplasmic reticulum] | several | - | - | -
(No27) | 2.26943e-06 prot_P20853 [extracellular] + pmet_HMR_0944 [endoplasmic reticulum] -> 5,6-EET [endoplasmic reticulum] + FAD [endoplasmic reticulum] + H2O [endoplasmic reticulum] | several | - | - | -
(No28) | 1.71468e-05 prot_P11509 [extracellular] + pmet_HMR_0944 [endoplasmic reticulum] -> 5,6-EET [endoplasmic reticulum] + FAD [endoplasmic reticulum] + H2O [endoplasmic reticulum] | several | - | - | -
(No1) | 5.55556e-05 prot_P34913 [extracellular] + pmet_HMR_0945 [cytosol] -> 5,6-DHET [cytosol] | several | - | - | -
(No2) | 0.000207452 prot_P07099 [extracellular] + pmet_HMR_0945 [cytosol] -> 5,6-DHET [cytosol] | several | - | - | -
(No1) | 2.17865e-05 prot_Q9HB55 [extracellular] + pmet_HMR_0946 [cytosol] -> 8,9-EET [cytosol] + H2O [cytosol] + NADP+ [cytosol] | several | - | - | -
(No2) | 2.17865e-05 prot_P10635 [extracellular] + pmet_HMR_0946 [cytosol] -> 8,9-EET [cytosol] + H2O [cytosol] + NADP+ [cytosol] | several | - | - | -
(No3) | 2.17865e-05 prot_P20815 [extracellular] + pmet_HMR_0946 [cytosol] -> 8,9-EET [cytosol] + H2O [cytosol] + NADP+ [cytosol] | several | - | - | -
(No4) | 2.17865e-05 prot_P33260 [extracellular] + pmet_HMR_0946 [cytosol] -> 8,9-EET [cytosol] + H2O [cytosol] + NADP+ [cytosol] | several | - | - | -
(No5) | 1.17702e-05 prot_P05181 [extracellular] + pmet_HMR_0946 [cytosol] -> 8,9-EET [cytosol] + H2O [cytosol] + NADP+ [cytosol] | several | - | - | -
(No6) | 2.17865e-05 prot_P51589 [extracellular] + pmet_HMR_0946 [cytosol] -> 8,9-EET [cytosol] + H2O [cytosol] + NADP+ [cytosol] | several | - | - | -
(No7) | 2.17865e-05 prot_P11511 [extracellular] + pmet_HMR_0946 [cytosol] -> 8,9-EET [cytosol] + H2O [cytosol] + NADP+ [cytosol] | several | - | - | -
(No8) | 2.17865e-05 prot_Q16678 [extracellular] + pmet_HMR_0946 [cytosol] -> 8,9-EET [cytosol] + H2O [cytosol] + NADP+ [cytosol] | several | - | - | -
(No9) | 1.17702e-05 prot_P11712 [extracellular] + pmet_HMR_0946 [cytosol] -> 8,9-EET [cytosol] + H2O [cytosol] + NADP+ [cytosol] | several | - | - | -
(No10) | 2.17865e-05 prot_P10632 [extracellular] + pmet_HMR_0946 [cytosol] -> 8,9-EET [cytosol] + H2O [cytosol] + NADP+ [cytosol] | several | - | - | -
(No11) | 2.17865e-05 prot_P04798 [extracellular] + pmet_HMR_0946 [cytosol] -> 8,9-EET [cytosol] + H2O [cytosol] + NADP+ [cytosol] | several | - | - | -
(No12) | 2.17865e-05 prot_P05177 [extracellular] + pmet_HMR_0946 [cytosol] -> 8,9-EET [cytosol] + H2O [cytosol] + NADP+ [cytosol] | several | - | - | -
(No13) | 2.17865e-05 prot_P13584 [extracellular] + pmet_HMR_0946 [cytosol] -> 8,9-EET [cytosol] + H2O [cytosol] + NADP+ [cytosol] | several | - | - | -
(No14) | 2.17865e-05 prot_Q7Z449 [extracellular] + pmet_HMR_0946 [cytosol] -> 8,9-EET [cytosol] + H2O [cytosol] + NADP+ [cytosol] | several | - | - | -
(No15) | 2.17865e-05 prot_P08684 [extracellular] + pmet_HMR_0946 [cytosol] -> 8,9-EET [cytosol] + H2O [cytosol] + NADP+ [cytosol] | several | - | - | -
(No16) | 2.17865e-05 prot_P24462 [extracellular] + pmet_HMR_0946 [cytosol] -> 8,9-EET [cytosol] + H2O [cytosol] + NADP+ [cytosol] | several | - | - | -
(No17) | 1.17702e-05 prot_P33261 [extracellular] + pmet_HMR_0946 [cytosol] -> 8,9-EET [cytosol] + H2O [cytosol] + NADP+ [cytosol] | several | - | - | -
(No18) | 2.17865e-05 prot_Q96SQ9 [extracellular] + pmet_HMR_0946 [cytosol] -> 8,9-EET [cytosol] + H2O [cytosol] + NADP+ [cytosol] | several | - | - | -
(No19) | 0.000606502 prot_Q9HBI6 [extracellular] + pmet_HMR_0946 [cytosol] -> 8,9-EET [cytosol] + H2O [cytosol] + NADP+ [cytosol] | several | - | - | -
(No20) | 2.17865e-05 prot_Q86W10 [extracellular] + pmet_HMR_0946 [cytosol] -> 8,9-EET [cytosol] + H2O [cytosol] + NADP+ [cytosol] | several | - | - | -
(No21) | 2.17865e-05 prot_Q9HCS2 [extracellular] + pmet_HMR_0946 [cytosol] -> 8,9-EET [cytosol] + H2O [cytosol] + NADP+ [cytosol] | several | - | - | -
(No22) | 2.17865e-05 prot_Q8N118 [extracellular] + pmet_HMR_0946 [cytosol] -> 8,9-EET [cytosol] + H2O [cytosol] + NADP+ [cytosol] | several | - | - | -
(No23) | 2.17865e-05 prot_P98187 [extracellular] + pmet_HMR_0946 [cytosol] -> 8,9-EET [cytosol] + H2O [cytosol] + NADP+ [cytosol] | several | - | - | -
(No24) | 1.17702e-05 prot_P20813 [extracellular] + pmet_HMR_0946 [cytosol] -> 8,9-EET [cytosol] + H2O [cytosol] + NADP+ [cytosol] | several | - | - | -
(No25) | 2.17865e-05 prot_P24903 [extracellular] + pmet_HMR_0946 [cytosol] -> 8,9-EET [cytosol] + H2O [cytosol] + NADP+ [cytosol] | several | - | - | -
(No26) | 2.17865e-05 prot_Q16696 [extracellular] + pmet_HMR_0946 [cytosol] -> 8,9-EET [cytosol] + H2O [cytosol] + NADP+ [cytosol] | several | - | - | -
(No27) | 2.17865e-05 prot_P20853 [extracellular] + pmet_HMR_0946 [cytosol] -> 8,9-EET [cytosol] + H2O [cytosol] + NADP+ [cytosol] | several | - | - | -
(No28) | 1.17702e-05 prot_P11509 [extracellular] + pmet_HMR_0946 [cytosol] -> 8,9-EET [cytosol] + H2O [cytosol] + NADP+ [cytosol] | several | - | - | -
(No1) | 2.26943e-06 prot_Q9HB55 [extracellular] + pmet_HMR_0947 [cytosol] -> 8,9-EET [cytosol] + FAD [cytosol] + H2O [cytosol] | several | - | - | -
(No2) | 2.26943e-06 prot_P10635 [extracellular] + pmet_HMR_0947 [cytosol] -> 8,9-EET [cytosol] + FAD [cytosol] + H2O [cytosol] | several | - | - | -
(No3) | 2.26943e-06 prot_P20815 [extracellular] + pmet_HMR_0947 [cytosol] -> 8,9-EET [cytosol] + FAD [cytosol] + H2O [cytosol] | several | - | - | -
(No4) | 2.26943e-06 prot_P33260 [extracellular] + pmet_HMR_0947 [cytosol] -> 8,9-EET [cytosol] + FAD [cytosol] + H2O [cytosol] | several | - | - | -
(No5) | 1.71468e-05 prot_P05181 [extracellular] + pmet_HMR_0947 [cytosol] -> 8,9-EET [cytosol] + FAD [cytosol] + H2O [cytosol] | several | - | - | -
(No6) | 2.26943e-06 prot_P51589 [extracellular] + pmet_HMR_0947 [cytosol] -> 8,9-EET [cytosol] + FAD [cytosol] + H2O [cytosol] | several | - | - | -
(No7) | 0.00896057 prot_P11511 [extracellular] + pmet_HMR_0947 [cytosol] -> 8,9-EET [cytosol] + FAD [cytosol] + H2O [cytosol] | several | - | - | -
(No8) | 2.26943e-06 prot_Q16678 [extracellular] + pmet_HMR_0947 [cytosol] -> 8,9-EET [cytosol] + FAD [cytosol] + H2O [cytosol] | several | - | - | -
(No9) | 1.71468e-05 prot_P11712 [extracellular] + pmet_HMR_0947 [cytosol] -> 8,9-EET [cytosol] + FAD [cytosol] + H2O [cytosol] | several | - | - | -
(No10) | 2.26943e-06 prot_P10632 [extracellular] + pmet_HMR_0947 [cytosol] -> 8,9-EET [cytosol] + FAD [cytosol] + H2O [cytosol] | several | - | - | -
(No11) | 2.26943e-06 prot_P04798 [extracellular] + pmet_HMR_0947 [cytosol] -> 8,9-EET [cytosol] + FAD [cytosol] + H2O [cytosol] | several | - | - | -
(No12) | 2.26943e-06 prot_P05177 [extracellular] + pmet_HMR_0947 [cytosol] -> 8,9-EET [cytosol] + FAD [cytosol] + H2O [cytosol] | several | - | - | -
(No13) | 2.26943e-06 prot_P13584 [extracellular] + pmet_HMR_0947 [cytosol] -> 8,9-EET [cytosol] + FAD [cytosol] + H2O [cytosol] | several | - | - | -
(No14) | 2.26943e-06 prot_Q7Z449 [extracellular] + pmet_HMR_0947 [cytosol] -> 8,9-EET [cytosol] + FAD [cytosol] + H2O [cytosol] | several | - | - | -
(No15) | 0.00222222 prot_P08684 [extracellular] + pmet_HMR_0947 [cytosol] -> 8,9-EET [cytosol] + FAD [cytosol] + H2O [cytosol] | several | - | - | -
(No16) | 2.26943e-06 prot_P24462 [extracellular] + pmet_HMR_0947 [cytosol] -> 8,9-EET [cytosol] + FAD [cytosol] + H2O [cytosol] | several | - | - | -
(No17) | 1.71468e-05 prot_P33261 [extracellular] + pmet_HMR_0947 [cytosol] -> 8,9-EET [cytosol] + FAD [cytosol] + H2O [cytosol] | several | - | - | -
(No18) | 2.26943e-06 prot_Q96SQ9 [extracellular] + pmet_HMR_0947 [cytosol] -> 8,9-EET [cytosol] + FAD [cytosol] + H2O [cytosol] | several | - | - | -
(No19) | 0.000606502 prot_Q9HBI6 [extracellular] + pmet_HMR_0947 [cytosol] -> 8,9-EET [cytosol] + FAD [cytosol] + H2O [cytosol] | several | - | - | -
(No20) | 2.26943e-06 prot_Q86W10 [extracellular] + pmet_HMR_0947 [cytosol] -> 8,9-EET [cytosol] + FAD [cytosol] + H2O [cytosol] | several | - | - | -

Subsystem: Transport